AGORA2 Escherichia coli MS 115 1: Peptide metabolism
Organism: Escherichia coli MS 115 1
18 reactions and 8 genes.

1. Hydrolysis of L-alanyl-L-aspartate, EC 3.4.11.23
   L-alanyl-L-aspartate + H2O ⇌ L-alanine + L-aspartate  (cytosol)
   Genes: HMPREF9540_RS07435 or HMPREF9540_RS21145 or HMPREF9540_RS03110 or HMPREF9540_RS02035 or HMPREF9540_RS08315 or HMPREF9540_RS21295 or HMPREF9540_RS03495 or (HMPREF9540_RS21295 or HMPREF9540_RS20600)

2. Hydrolysis of L-alanyl-L-glutamine, EC 3.4.11.23
   L-alanyl-L-glutamine + H2O ⇌ L-alanine + L-glutamine  (cytosol)
   Genes: HMPREF9540_RS07435 or HMPREF9540_RS21145 or HMPREF9540_RS03110 or HMPREF9540_RS02035 or HMPREF9540_RS08315 or HMPREF9540_RS21295 or HMPREF9540_RS03495 or (HMPREF9540_RS21295 or HMPREF9540_RS20600)

3. Hydrolysis of L-alanyl-L-glutamate, EC 3.4.11.23
   L-alanyl-L-glutamate + H2O ⇌ L-alanine + L-glutamate  (cytosol)
   Genes: HMPREF9540_RS07435 or HMPREF9540_RS21145 or HMPREF9540_RS03110 or HMPREF9540_RS02035 or HMPREF9540_RS08315 or HMPREF9540_RS21295 or HMPREF9540_RS03495 or (HMPREF9540_RS20600 or HMPREF9540_RS21295)

4. Hydrolysis of L-alanylglycine, EC 3.4.11.23
   L-alanylglycine + H2O ⇌ L-alanine + Glycine  (cytosol)
   Genes: HMPREF9540_RS07435 or HMPREF9540_RS21145 or HMPREF9540_RS03110 or HMPREF9540_RS02035 or HMPREF9540_RS08315 or HMPREF9540_RS21295 or HMPREF9540_RS03495 or (HMPREF9540_RS21295 or HMPREF9540_RS20600)

5. Hydrolysis of L-alanyl-L-histidine, EC 3.4.11.23
   L-alanyl-L-histidine + H2O ⇌ L-alanine + L-histidine  (cytosol)
   Genes: HMPREF9540_RS07435 or HMPREF9540_RS21145 or HMPREF9540_RS03110 or HMPREF9540_RS02035 or HMPREF9540_RS08315 or HMPREF9540_RS21295 or HMPREF9540_RS03495 or (HMPREF9540_RS20600 or HMPREF9540_RS21295)

6. Hydrolysis of L-alanyl-L-leucine, EC 3.4.11.23
   L-alanyl-L-leucine + H2O ⇌ L-alanine + L-leucine  (cytosol)
   Genes: HMPREF9540_RS07435 or HMPREF9540_RS21145 or HMPREF9540_RS03110 or HMPREF9540_RS02035 or HMPREF9540_RS08315 or HMPREF9540_RS21295 or HMPREF9540_RS03495 or (HMPREF9540_RS20600 or HMPREF9540_RS21295)

7. Hydrolysis of L-alanyl-L-threonine, EC 3.4.11.23
   L-alanyl-L-threonine + H2O ⇌ L-alanine + L-threonine  (cytosol)
   Genes: HMPREF9540_RS07435 or HMPREF9540_RS21145 or HMPREF9540_RS03110 or HMPREF9540_RS02035 or HMPREF9540_RS08315 or HMPREF9540_RS21295 or HMPREF9540_RS03495 or (HMPREF9540_RS20600 or HMPREF9540_RS21295)

8. Hydrolysis of L-methionyl-L-alanine, EC 3.4.11.23
   H2O + L-methionyl-L-alanine ⇌ L-alanine + L-methionine  (cytosol)
   Genes: HMPREF9540_RS07435 or HMPREF9540_RS21145 or HMPREF9540_RS03110 or HMPREF9540_RS02035 or HMPREF9540_RS08315 or HMPREF9540_RS21295 or HMPREF9540_RS03495 or (HMPREF9540_RS20600 or HMPREF9540_RS21295)

9. Hydrolysis of Glycyl-L-methionine, EC 3.4.11.23
   Glycyl-L-methionine + H2O ⇌ Glycine + L-methionine  (cytosol)
   Genes: HMPREF9540_RS07435 or HMPREF9540_RS21145 or HMPREF9540_RS03110 or HMPREF9540_RS02035 or HMPREF9540_RS08315 or HMPREF9540_RS21295 or HMPREF9540_RS03495 or (HMPREF9540_RS20600 or HMPREF9540_RS21295)

10. Hydrolysis of Glycyl-L-asparagine, EC 3.4.11.23
   Glycyl-L-asparagine + H2O ⇌ L-asparagine + Glycine  (cytosol)
   Genes: HMPREF9540_RS07435 or HMPREF9540_RS21145 or HMPREF9540_RS03110 or HMPREF9540_RS02035 or HMPREF9540_RS08315 or HMPREF9540_RS21295 or HMPREF9540_RS03495 or (HMPREF9540_RS21295 or HMPREF9540_RS20600)

11. Hydrolysis of Glycyl-L-aspartate, EC 3.4.11.23
   Glycyl-L-aspartate + H2O ⇌ L-aspartate + Glycine  (cytosol)
   Genes: HMPREF9540_RS07435 or HMPREF9540_RS21145 or HMPREF9540_RS03110 or HMPREF9540_RS02035 or HMPREF9540_RS08315 or HMPREF9540_RS21295 or HMPREF9540_RS03495 or (HMPREF9540_RS21295 or HMPREF9540_RS20600)

12. Hydrolysis of Glycyl-L-glutamine, EC 3.4.11.23
   Glycyl-L-glutamine + H2O ⇌ L-glutamine + Glycine  (cytosol)
   Genes: HMPREF9540_RS07435 or HMPREF9540_RS21145 or HMPREF9540_RS03110 or HMPREF9540_RS02035 or HMPREF9540_RS08315 or HMPREF9540_RS21295 or HMPREF9540_RS03495 or (HMPREF9540_RS20600 or HMPREF9540_RS21295)

13. Hydrolysis of Glycyl-L-glutamate, EC 3.4.11.23
   Glycyl-L-glutamate + H2O ⇌ L-glutamate + Glycine  (cytosol)
   Genes: HMPREF9540_RS07435 or HMPREF9540_RS21145 or HMPREF9540_RS03110 or HMPREF9540_RS02035 or HMPREF9540_RS08315 or HMPREF9540_RS21295 or HMPREF9540_RS03495 or (HMPREF9540_RS20600 or HMPREF9540_RS21295)

14. Hydrolysis of Glycylleucine, EC 3.4.11.2
   Glycylleucine + H2O ⇌ Glycine + L-leucine  (cytosol)
   Genes: HMPREF9540_RS07435 or HMPREF9540_RS21145 or HMPREF9540_RS03110 or HMPREF9540_RS02035 or HMPREF9540_RS08315 or HMPREF9540_RS21295 or HMPREF9540_RS03495 or (HMPREF9540_RS21295 or HMPREF9540_RS20600)

15. Hydrolysis of Glycylphenylalanine, EC 3.4.11.2
   Glycylphenylalanine + H2O ⇌ Glycine + L-phenylalanine  (cytosol)
   Genes: HMPREF9540_RS07435 or HMPREF9540_RS21145 or HMPREF9540_RS03110 or HMPREF9540_RS02035 or HMPREF9540_RS08315 or HMPREF9540_RS21295 or HMPREF9540_RS03495 or (HMPREF9540_RS21295 or HMPREF9540_RS20600)

16. Hydrolysis of Prolylglycine, EC 3.4.13.18
   Glycylproline + H2O ⇌ Glycine + L-proline  (cytosol)
   Genes: HMPREF9540_RS07435 or HMPREF9540_RS21145 or HMPREF9540_RS03110 or HMPREF9540_RS02035 or HMPREF9540_RS08315 or HMPREF9540_RS21295 or HMPREF9540_RS03495 or (HMPREF9540_RS20600 or HMPREF9540_RS21295)

17. Hydrolysis of Glycyl-L-tyrosine, EC 3.4.11.23
   Glycyl-L-tyrosine + H2O ⇌ Glycine + L-tyrosine  (cytosol)
   Genes: HMPREF9540_RS07435 or HMPREF9540_RS21145 or HMPREF9540_RS03110 or HMPREF9540_RS02035 or HMPREF9540_RS08315 or HMPREF9540_RS21295 or HMPREF9540_RS03495 or (HMPREF9540_RS20600 or HMPREF9540_RS21295)

18. Gly-Cys aminopeptidase
   Gly-Cys + H2O → L-cysteine + Glycine  (cytosol)
   Genes: HMPREF9540_RS07435 or HMPREF9540_RS21145 or HMPREF9540_RS03110 or HMPREF9540_RS02035 or HMPREF9540_RS08315 or HMPREF9540_RS21295 or HMPREF9540_RS03495 or (HMPREF9540_RS20600 or HMPREF9540_RS21295)